Exchange and demand reactions in an organism or community that the file does not name
Subsystem of GCA_030284685.1 (dienerlab/2026_strain_course), a genome-scale metabolic model of an organism or community that the file does not name. It holds 163 reactions.

Boundary reactions, extracellular space, both ways: TRHL; Phosphate; L-Glutamate; D-Glucose; Heme; Mn2+; Zn2+; L-Lysine; L-Aspartate; L-Arginine; L-Glutamine; Ornithine; Glycerol-3-phosphate; Choline; D-Ribose; L-Leucine; Galactose; Putrescine; L-Histidine; L-Proline; Co2+; Xylose; L-Valine; L-Threonine; Maltose; L-Arabinose; Ni2+; Spermidine; Thiamin; L-Isoleucine; fe3; H+; Uracil; Cytidine; Guanosine; Na+; L-Alanine; L-Methionine; BIOT; L-Tyrosine; L-Serine; NH3; N-Acetyl-D-glucosamine; D-Alanine; L-Asparagine; Ca2+; Cu2+; Fe2+; Formate; D-Fructose; GLUM; Glycerol; Glycine; K+; LACT; L-Lactate; D-Mannose; Molybdate; Melitose; L-Rhamnose; Sucrose; L-Tryptophan; L-Fucose; Cl-; D-Lactate; ddca; Myristic acid; Palmitate; ocdca; octadecenoate; Mg; D-Arabinose; CoA; Oxalate; D-Mannitol; Stachyose; Folate; H2O; CO2; O2; Acetate; Urea; Acetaldehyde; Ethanol; Formaldehyde; H2S; H2; indol; Nitrous oxide; Methanol; S-Adenosyl-L-methionine; AMP; Pyruvate; Succinate; Sulfate; Fumarate; Nicotinamide; CELB; Riboflavin; GLCN; XAN; Nicotinamide ribonucleotide; Siroheme; PAN; Melibiose; 1,2-Diacyl-sn-glycerol dioctadecanoyl.

Boundary reactions, extracellular space, leaves the system: L-Cysteine; L-Phenylalanine; Cd2+; GABA; L-Inositol; Amylotriose; Puromycin; Salicin; D-Serine; Xanthosine; Decanoate; tetradecenoate; hexadecenoate; Hexanoate; octanoate; Hg2+; Maltotetraose; Pb; Maltoheptaose; Maltodextrin; Clavulanate; Deoxycholate; beta-Lactose; Lacto-N-biose; Maltotridecaose-e0; Maltooctaose-e0; Maltohexaose-e0; Maltoundecaose-e0; starch (n=27, 3xalpha1-6, 23xalpha1-4)-e0; starch (n=19, 3xalpha1-6, 15xalpha1-4)-e0; Cellulose-e0; Xylan-b-1-4-e0; 5-Methylthio-D-ribose; Propionate; (R)-1,2-Propanediol; 1,2-Propanediol; HCN; DMSO; Methyl sulfide; D-Glyceraldehyde; H2O2; NO; Propanal; (CH3)3NO; MTTL; Methane; CO; N2; hn; n-Butanol; Acetone; 1,3-Propanediol; Skatole; NAD; NADP.

Boundary reactions, cytosol, leaves the system: p-Cresol; Biomass.